Arachidonic acid metabolism in Penicillium chrysogenum (strain ATCC 28089 / DSM 1075 / Wisconsin 54-1255)
Subsystem of Path2Models BMID000000141537, a genome-scale metabolic model of Penicillium chrysogenum (strain ATCC 28089 / DSM 1075 / Wisconsin 54-1255). It holds 7 reactions and 7 genes.
The model assigns no subsystems; reactions are grouped by the KEGG pathway of their KEGG reaction, so a group may be only a fragment of its pathway. Arrows are two-way because the pipeline did not curate directions.

1. Glutathione: 15-HPETE oxidoreductase (MNXR17089_i), EC 1.11.1.9
   15(S)-HPETE(1-) + 2 glutathione <=> glutathione disulfide(2-) + H2O + 15(S)-HETE(1-)  (intracellular)
   Genes: Pc18g01780

2. Glutathione: 5-HPETE oxidoreductase (MNXR60350_i), EC 1.11.1.9
   2 glutathione + 5(S)-HPTE <=> glutathione disulfide(2-) + H2O + 5-hydroxy-6E,8Z,11Z,14Z-icosatetraenoate  (intracellular)
   Genes: Pc18g01780

3. reduced acceptor:prostaglandin G2 oxidoreductase (MNXR56138_i), EC 1.14.99.1
   H2O + prostaglandin H2(1-) + an oxidized electron acceptor <=> AH2 + PGG2  (intracellular)
   Genes: Pc18g00240

4. Arachidonate:oxygen oxidoreductase (MNXR40457_i), EC 1.14.99.1, 5.3.99.2
   arachidonate + 2 dioxygen <=> PGG2  (intracellular)
   Genes: Pc18g00240

5. Phosphatidylcholine 2-acylhydrolase (MNXR48431_i), EC 3.1.1.4
   arachidonate + 1-acylglycerophosphocholine <=> a 1,2-diacyl-sn-glycero-3-phosphocholine + H2O  (intracellular)
   Genes: Pc16g07520 or Pc20g14260

6. (7E,9E,11Z,14Z)-(5S,6S)-5,6-Epoxyicosa-7,9,11,14-tetraenoate hydrolase (MNXR3340_i), EC 3.3.2.6
   H2O + leukotriene A4(1-) <=> leukotriene B4(1-)  (intracellular)
   Genes: Pc13g05400

7. (5-Glutamyl)-peptide:amino-acid 5-glutamyltransferase (MNXR59551_i), EC 2.3.2.2
   H(+) + an L-amino acid + leukotriene C4 <=> 5-L-glutamyl amino acid + leukotriene D4  (intracellular)
   Genes: Pc21g09300 or Pc22g03740

Genes: Pc18g01780, Pc18g00240, Pc16g07520, Pc20g14260, Pc13g05400, Pc21g09300, Pc22g03740